# Cardiolipin Biosynthesis CL(8:0/12:0/i-13:0/18:0) (SMP0305237)

Organism: Mus musculus
Category: Metabolite Pathway / Metabolic

## Description
Cardiolipin (CL) is an important component of the inner mitochondrial membrane where it constitutes about 20% of the total lipid composition. It is essential for the optimal function of numerous enzymes that are involved in mitochondrial energy metabolism (Wikipedia). Cardiolipin biosynthesis occurs mainly in the mitochondria, but there also exists an alternative synthesis route for CDP-diacylglycerol that takes place in the endoplasmic reticulum. This second route may supplement this pathway. All membrane-localized enzymes are coloured dark green in the image. First, dihydroxyacetone phosphate (or glycerone phosphate) from glycolysis is used by the cytosolic enzyme glycerol-3-phosphate dehydrogenase [NAD(+)] to synthesize sn-glycerol 3-phosphate. Second, the mitochondrial outer membrane enzyme glycerol-3-phosphate acyltransferase esterifies an acyl-group to the sn-1 position of sn-glycerol 3-phosphate to form 1-acyl-sn-glycerol 3-phosphate (lysophosphatidic acid or LPA). Third, the enzyme 1-acyl-sn-glycerol-3-phosphate acyltransferase converts LPA into phosphatidic acid (PA or 1,2-diacyl-sn-glycerol 3-phosphate) by esterifying an acyl-group to the sn-2 position of the glycerol backbone. PA is then transferred to the inner mitochondrial membrane to continue cardiolipin synthesis. Fourth, magnesium-dependent phosphatidate cytidylyltransferase catalyzes the conversion of PA into CDP-diacylglycerol. Fifth, CDP-diacylglycerol--glycerol-3-phosphate 3-phosphatidyltransferase synthesizes phosphatidylglycerophosphate (PGP). Sixth, phosphatidylglycerophosphatase and protein-tyrosine phosphatase dephosphorylates PGP to form phosphatidylglycerol (PG). Last, cardiolipin synthase catalyzes the synthesis of cardiolipin by transferring a phosphatidyl group from a second CDP-diacylglycerol to PG. It requires a divalent metal cation cofactor.

## References
PMID 3027100, PMID 3755721, PMID 3015943, PMID 1721057, PMID 16682971, PMID 16141072